One subsystem of Generic genome-scale metabolic model of Homo sapiens (QuantitativeBiology/ai-hackathon-humangem), a genome-scale metabolic model of Homo sapiens: 8 reactions and 6 genes.

- L-carnitine [cytosol] + malonyl-carnitine [peroxisome] ⇌ L-carnitine [peroxisome] + malonyl-carnitine [cytosol]. L-carnitine to L-carnitine conversion, no gene assigned. PMID 14598172, 18406340, 6361812, 8132483, 1735445, 1988962, 2351134, 2355017, 7892212. MetaNetX MNXR105420.
- CoA + malonyl-carnitine ⇌ L-carnitine + malonyl-CoA in the peroxisome. palmitoyl-CoA:L-carnitine O-palmitoyltransferase (EC 2.3.1.21), encoded by CPT1A or CPT1C or CPT1B. PMID 1735445, 1988962, 2355017, 6361812, 7892212. MetaNetX MNXR157400.
- L-carnitine [cytosol] + O-acetylcarnitine [peroxisome] ⇌ L-carnitine [peroxisome] + O-acetylcarnitine [cytosol]. carnitine O-acetyltransferase (L-carnitine) (EC 2.3.1.-), encoded by CRAT. PMID 14598172, 1735445, 18406340, 1988962, 2351134, 2355017, 6361812, 7892212, 8132483. MetaNetX MNXR96898.
- CoA + O-acetylcarnitine ⇌ acetyl-CoA + L-carnitine in the peroxisome. Acetyl-CoA:carnitine O-acetyltransferase (EC 2.3.1.7), encoded by CRAT. PMID 2351134, 12562770, 14598172, 2351134, 6361812, 8132483. Rhea 21136; KEGG R02396; MetaNetX MNXR190198.
- L-carnitine [cytosol] + L-octanoylcarnitine [peroxisome] ⇌ L-carnitine [peroxisome] + L-octanoylcarnitine [cytosol]. solute carrier (L-carnitine), encoded by SLC25A20. PMID 14598172, 18406340, 6361812, 8132483, 1735445, 1988962, 2351134, 2355017, 7892212. MetaNetX MNXR105416.
- CoA + L-octanoylcarnitine ⇌ L-carnitine + octanoyl-CoA in the peroxisome. Octanoyl-CoA:L-carnitine O-octanoyltransferase (EC 2.3.1.137), encoded by CROT. PMID 1735445, 1988962, 2355017, 6361812, 7892212. Rhea 17177; KEGG R03779; MetaNetX MNXR190756.
- L-carnitine [cytosol] + O-propanoylcarnitine [peroxisome] ⇌ L-carnitine [peroxisome] + O-propanoylcarnitine [cytosol]. solute carrier (L-carnitine), encoded by SLC25A20. MetaNetX MNXR190832.
- CoA + O-propanoylcarnitine ⇌ L-carnitine + propanoyl-CoA in the peroxisome. carnitine O-acetyltransferase (O-propanoylcarnitine) (EC 2.3.1.137), encoded by CRAT. PMID 2351134, 12562770. MetaNetX MNXR190750.

Subsystem: Carnitine shuttle (peroxisomal)